Cardiolipin Biosynthesis CL(18:1(9Z)/18:1(9Z)/18:2(9Z,12Z)/18:2(9Z,12Z)) (SMP0084766, PW085784)

Organism: Caenorhabditis elegans
Category: Metabolic

Description:
Cardiolipin (CL) is an important component of the inner mitochondrial membrane where it constitutes about 20% of the total lipid composition. It is essential for the optimal function of numerous enzymes that are involved in mitochondrial energy metabolism (Wikipedia). Cardiolipin biosynthesis occurs mainly in the mitochondria, but there also exists an alternative synthesis route for CDP-diacylglycerol that takes place in the endoplasmic reticulum. This second route may supplement this pathway. All membrane-localized enzymes are coloured dark green in the image. First, dihydroxyacetone phosphate (or glycerone phosphate) from glycolysis is used by the cytosolic enzyme glycerol-3-phosphate dehydrogenase [NAD(+)] to synthesize sn-glycerol 3-phosphate. Second, the mitochondrial outer membrane enzyme glycerol-3-phosphate acyltransferase esterifies an acyl-group to the sn-1 position of sn-glycerol 3-phosphate to form 1-acyl-sn-glycerol 3-phosphate (lysophosphatidic acid or LPA). Third, the enzyme 1-acyl-sn-glycerol-3-phosphate acyltransferase converts LPA into phosphatidic acid (PA or 1,2-diacyl-sn-glycerol 3-phosphate) by esterifying an acyl-group to the sn-2 position of the glycerol backbone. PA is then transferred to the inner mitochondrial membrane to continue cardiolipin synthesis. Fourth, magnesium-dependent phosphatidate cytidylyltransferase catalyzes the conversion of PA into CDP-diacylglycerol. Fifth, CDP-diacylglycerol--glycerol-3-phosphate 3-phosphatidyltransferase synthesizes phosphatidylglycerophosphate (PGP). Sixth, phosphatidylglycerophosphatase and protein-tyrosine phosphatase dephosphorylates PGP to form phosphatidylglycerol (PG). Last, cardiolipin synthase catalyzes the synthesis of cardiolipin by transferring a phosphatidyl group from a second CDP-diacylglycerol to PG.

Proteins:
Probable glycerol-3-phosphate dehydrogenase 2 (gpdh-2, P34517); Probable cardiolipin synthase (CMP-forming) (crls-1, O01916); Uncharacterized protein (F13D11.3, Q19388); CDP-diacylglycerol--glycerol-3-phosphate 3-phosphatidyltransferase (pgs-1, Q9BL79); Phosphatidate cytidylyltransferase (cdgs-1, P53439); Putative 1-acyl-sn-glycerol-3-phosphate acyltransferase acl-1 (acl-1, Q93841); Probable glycerol-3-phosphate acyltransferase, mitochondrial (acl-6, Q22949)

Metabolites:
CDP-DG(18:1(9Z)/18:1(9Z)); CDP-DG(18:2(9Z,12Z)/18:2(9Z,12Z)); CL(18:1(9Z)/18:1(9Z)/18:2(9Z,12Z)/18:2(9Z,12Z)); Coenzyme A; Cytidine monophosphate; Cytidine triphosphate; Dihydroxyacetone phosphate; Glycerol 3-phosphate; Hydrogen Ion; LPA(18:1(9Z)/0:0); NAD; NADH; Oleoyl-CoA; PA(18:1(9Z)/18:1(9Z)); PG(18:1(9Z)/18:1(9Z)); PGP(18:1(9Z)/18:1(9Z)); Phosphate; Pyrophosphate; Water

Reactions and transport:
1. NADH + Dihydroxyacetone phosphate + Hydrogen Ion => NAD + Glycerol 3-phosphate; catalysed by Glycerol-3-phosphate dehydrogenase [NAD(+)], cytoplasmic (gpdh-2)
2. Oleoyl-CoA + Glycerol 3-phosphate => Coenzyme A + LPA(18:1(9Z)/0:0); catalysed by Probable glycerol-3-phosphate acyltransferase, mitochondrial (acl-6)
3. LPA(18:1(9Z)/0:0) + Oleoyl-CoA => Coenzyme A + PA(18:1(9Z)/18:1(9Z)); catalysed by Putative 1-acyl-sn-glycerol-3-phosphate acyltransferase acl-1 (acl-1)
4. Transport: PA(18:1(9Z)/18:1(9Z)) [Mitochondrial Outer Membrane] => PA(18:1(9Z)/18:1(9Z)) [Mitochondrial Inner Membrane]
5. Cytidine triphosphate + PA(18:1(9Z)/18:1(9Z)) => CDP-DG(18:1(9Z)/18:1(9Z)) + Pyrophosphate; catalysed by Phosphatidate cytidylyltransferase (cdgs-1); EC 2.7.7.41
6. CDP-DG(18:1(9Z)/18:1(9Z)) + Glycerol 3-phosphate => Cytidine monophosphate + PGP(18:1(9Z)/18:1(9Z)); catalysed by CDP-diacylglycerol--glycerol-3-phosphate 3-phosphatidyltransferase (pgs-1); EC 2.7.8.5
7. Water + PGP(18:1(9Z)/18:1(9Z)) => PG(18:1(9Z)/18:1(9Z)) + Phosphate; catalysed by Uncharacterized protein (F13D11.3)
8. CDP-DG(18:2(9Z,12Z)/18:2(9Z,12Z)) + PG(18:1(9Z)/18:1(9Z)) => Cytidine monophosphate + CL(18:1(9Z)/18:1(9Z)/18:2(9Z,12Z)/18:2(9Z,12Z)); catalysed by Probable cardiolipin synthase (CMP-forming) (crls-1)

Linked pathways:
Glycolysis via Dihydroxyacetone phosphate